Cardiolipin Biosynthesis CL(a-13:0/i-13:0/i-20:0/i-20:0) (SMP0045841, PW046747)

Organism: Homo sapiens
Category: Disease

Summary
Cardiolipin (CL) is an important component of the inner mitochondrial membrane where it constitutes about 20% of the total lipid composition. It is essential for the optimal function of numerous enzymes that are involved in mitochondrial energy metabolism. (Wikipedia) Cardiolipin biosynthesis occurs mainly in the mitochondria, but there also exists an alternative synthesis route for CDP-diacylglycerol that takes place in the endoplasmic reticulum. This second route may supplement this pathway. All membrane-localized enzymes are coloured dark green in the image. First, dihydroxyacetone phosphate (or glycerone phosphate) from glycolysis is used by the cytosolic enzyme glycerol-3-phosphate dehydrogenase [NAD(+)] to synthesize sn-glycerol 3-phosphate. Second, the mitochondrial outer membrane enzyme glycerol-3-phosphate acyltransferase esterifies an acyl-group to the sn-1 position of sn-glycerol 3-phosphate to form 1-acyl-sn-glycerol 3-phosphate (lysophosphatidic acid or LPA). Third, the enzyme 1-acyl-sn-glycerol-3-phosphate acyltransferase converts LPA into phosphatidic acid (PA or 1,2-diacyl-sn-glycerol 3-phosphate) by esterifying an acyl-group to the sn-2 position of the glycerol backbone. PA is then transferred to the inner mitochondrial membrane to continue cardiolipin synthesis. Fourth, magnesium-dependent phosphatidate cytidylyltransferase catalyzes the conversion of PA into CDP-diacylglycerol. Fifth, CDP-diacylglycerol--glycerol-3-phosphate 3-phosphatidyltransferase synthesizes phosphatidylglycerophosphate (PGP). Sixth, phosphatidylglycerophosphatase and protein-tyrosine phosphatase dephosphorylates PGP to form phosphatidylglycerol (PG). Last, cardiolipin synthase catalyzes the synthesis of cardiolipin by transferring a phosphatidyl group from a second CDP-diacylglycerol to PG. It requires a divalent metal cation cofactor. Newly synthesized cardiolipins undergo remodeling, a process carried out by the enzyme tafazzin. A mutated tafazzin gene disrupts this post-synthetic remodeling and causes Barth syndrome (BTHS), an X-linked human disease (PMID: 16973164). BTHS patients seem to lack acyl specificity and consequently, many potential cardiolipin species can exist (PMID: 16226238).

Reactions
1. NADH + Dihydroxyacetone phosphate + Hydrogen Ion => NAD + Glycerol 3-phosphate; catalysed by Glycerol-3-phosphate dehydrogenase [NAD(+)], cytoplasmic (GPD1)
2. Anteisotridecanoyl-CoA + Glycerol 3-phosphate => Coenzyme A + LPA(a-13:0/0:0); catalysed by Glycerol-3-phosphate acyltransferase 1, mitochondrial (GPAM)
3. LPA(a-13:0/0:0) + Isotridecanoyl-CoA => Coenzyme A + PA(a-13:0/i-13:0); catalysed by 1-acyl-sn-glycerol-3-phosphate acyltransferase epsilon (AGPAT5)
4. Cytidine triphosphate + PA(a-13:0/i-13:0) => CDP-DG(a-13:0/i-13:0) + Pyrophosphate; catalysed by Phosphatidate cytidylyltransferase 2 (CDS2); EC 2.7.7.41
5. CDP-DG(a-13:0/i-13:0) + Glycerol 3-phosphate => Cytidine monophosphate + PGP(a-13:0/i-13:0); catalysed by CDP-diacylglycerol--glycerol-3-phosphate 3-phosphatidyltransferase, mitochondrial (PGS1); EC 2.7.8.5
6. PGP(a-13:0/i-13:0) + Water => PG(a-13:0/i-13:0) + Phosphate; catalysed by Phosphatidylglycerophosphatase and protein-tyrosine phosphatase 1 (PTPMT1)
7. CDP-DG(i-20:0/i-20:0) + PG(a-13:0/i-13:0) => Cytidine monophosphate + CL(a-13:0/i-13:0/i-20:0/i-20:0); catalysed by Cardiolipin synthase (CRLS1)

Linked pathways
Glycolysis via Dihydroxyacetone phosphate

Proteins
Phosphatidate cytidylyltransferase 2 (CDS2, O95674); Cardiolipin synthase (CRLS1, Q9UJA2); CDP-diacylglycerol--glycerol-3-phosphate 3-phosphatidyltransferase, mitochondrial (PGS1, Q32NB8); Glycerol-3-phosphate acyltransferase 1, mitochondrial (GPAM, Q9HCL2); Glycerol-3-phosphate dehydrogenase [NAD(+)], cytoplasmic (GPD1, P21695); Phosphatidylglycerophosphatase and protein-tyrosine phosphatase 1 (PTPMT1, Q8WUK0); 1-acyl-sn-glycerol-3-phosphate acyltransferase epsilon (AGPAT5, Q9NUQ2)

Metabolites
Anteisotridecanoyl-CoA; CDP-DG(a-13:0/i-13:0); CDP-DG(i-20:0/i-20:0); CL(a-13:0/i-13:0/i-20:0/i-20:0); Coenzyme A; Cytidine monophosphate; Cytidine triphosphate; Dihydroxyacetone phosphate; Glycerol 3-phosphate; Hydrogen Ion; Isotridecanoyl-CoA; LPA(a-13:0/0:0); NAD; NADH; PA(a-13:0/i-13:0); PG(a-13:0/i-13:0); PGP(a-13:0/i-13:0); Phosphate; Pyrophosphate; Water

References
PMID 16678169, PMID 21173190, PMID 22409430, PMID 18238778, PMID 16460752, PMID 24549054, PMID 7772607, PMID 14702039, PMID 17974005